superpathway of phospholipid biosynthesis I (bacteria) in Staphylococcus aureus subsp. aureus N315
Subsystem of 158879.11 (emmamglass/PATHGENN), a genome-scale metabolic model of Staphylococcus aureus subsp. aureus N315. It holds 3 reactions.
The model file names no subsystems; reactions are grouped by the subsystem or pathway that their identifiers have in BiGG, VMH, KEGG or MetaCyc, so a group may be only a fragment of its pathway.

1. Acyl-Coa:Sn-Glycerol-3-Phosphate 1-O-Acyltransferase (rxn10204_c), EC 2.3.1.15
   Glycerol-3-phosphate + strcoa => CoA + 1-octadecanoyl-sn-glycerol 3-phosphate  (cytosol)

2. 1-Acylglycerolphosphate Acyltransferase (rxn37219_c), EC 2.3.1.51
   1-octadecanoyl-sn-glycerol 3-phosphate + strcoa => CoA + (2R)-2,3-bis(octadecanoyloxy)propyl phosphate  (cytosol)

3. Cytidine Diphosphoglyceride Pyrophosphorylase (rxn36659_c), EC 2.7.7.41
   (2R)-2,3-bis(octadecanoyloxy)propyl phosphate + CTP => CDP-1,2-dioctadecanoylglycerol + PPi  (cytosol)